AGORA2 Bacillus atrophaeus DJHJ8: Nucleotide salvage pathway
Organism: Bacillus atrophaeus DJHJ8
4 reactions and 4 genes.

- Adenine + 5-Phospho-alpha-D-ribose 1-diphosphate → AMP + Diphosphate in the cytosol. Adenine Phosphoribosyltransferase (EC 2.4.2.7, 2.4.2.8), encoded by Bacillus_atrophaeus_DJHJ8__.RAST.CDS.3321.
- Guanine + 5-Phospho-alpha-D-ribose 1-diphosphate → GMP + Diphosphate in the cytosol. Guanine Phosphoribosyltransferase (EC 2.4.2.22, 2.4.2.7, 2.4.2.8), encoded by Bacillus_atrophaeus_DJHJ8__.RAST.CDS.4173.
- Hypoxanthine + 5-Phospho-alpha-D-ribose 1-diphosphate → IMP + Diphosphate in the cytosol. Hypoxanthine Phosphoribosyltransferase (Hypoxanthine) (EC 2.4.2.8), encoded by Bacillus_atrophaeus_DJHJ8__.RAST.CDS.4173.
- 5-Phospho-alpha-D-ribose 1-diphosphate + uracil → Diphosphate + UMP in the cytosol. uracil phosphoribosyltransferase (EC 2.4.2.9), encoded by Bacillus_atrophaeus_DJHJ8__.RAST.CDS.1106 and (Bacillus_atrophaeus_DJHJ8__.RAST.CDS.1106 or Bacillus_atrophaeus_DJHJ8__.RAST.CDS.2230).

Genes: Bacillus_atrophaeus_DJHJ8__.RAST.CDS.3321, Bacillus_atrophaeus_DJHJ8__.RAST.CDS.4173, Bacillus_atrophaeus_DJHJ8__.RAST.CDS.1106, Bacillus_atrophaeus_DJHJ8__.RAST.CDS.2230